MAG4 (Sahak212/metabolic_models): nicotine biosynthesis
Organism: an organism or community that the file does not name
3 reactions and 1 gene.

1. L-Aspartic acid:oxygen oxidoreductase (deaminating) (rxn00262_c0), EC 1.4.3.16
   H2O + O2 + L-Aspartate -> H2O2 + NH3 + Oxaloacetate  (cytosol)
   Genes: contig_4_201992_200385

2. L-aspartate:oxygen oxidoreductase (rxn00338_c0), EC 1.4.3.16
   O2 + L-Aspartate -> H+ + H2O2 + Iminoaspartate  (cytosol)
   Genes: contig_4_201992_200385

3. L-aspartate : fumarate oxidoreductase (deaminating) (rxn08168_c0), EC 1.4.3.16
   L-Aspartate + Fumarate -> H+ + Succinate + Iminoaspartate  (cytosol)
   Genes: contig_4_201992_200385